One subsystem of Achromobacter_insuavis_AXX-A_fna_assembly_RAST_fbamodel_SEED_model (opencobra/COBRA.papers), a genome-scale metabolic model of Achromobacter insuavis: 3 reactions and 1 gene.
The model file names no subsystems; reactions are grouped by the subsystem or pathway that their identifiers have in BiGG, VMH, KEGG or MetaCyc, so a group may be only a fragment of its pathway.

1. salicylate NADH oxygen oxidoreductase 1 hydroxylating decarboxylating, EC 1.14.13.1
   NADH + O2 + 2 H+ + 3-Methylsalicylate => H2O + NAD + CO2 + 3-Methylcatechol  (cytosol_0)
   Genes: Achromobacter_insuavis_AXX-A.fna_assembly.RAST.CDS.5560

2. salicylate NADH oxygen oxidoreductase 1 hydroxylating decarboxylating, EC 1.14.13.1
   NADH + O2 + 2 H+ + m-Cresotic acid => H2O + NAD + CO2 + 4-Methylcatechol  (cytosol_0)
   Genes: Achromobacter_insuavis_AXX-A.fna_assembly.RAST.CDS.5560

3. salicylate NADH oxygen oxidoreductase 1 hydroxylating decarboxylating, EC 1.14.13.1
   NADH + O2 + 2 H+ + 4-Hydroxymethylsalicylate => H2O + NAD + CO2 + 4-Hydroxymethylcatechol  (cytosol_0)
   Genes: Achromobacter_insuavis_AXX-A.fna_assembly.RAST.CDS.5560

Subsystem: Naphthalene degradation